One subsystem of m9-EX_fer_e:2.91Context_Model (extrevaro/e-merlin), a genome-scale metabolic model of Pseudomonas putida KT2440: 6 reactions and 6 genes.
The model file names no subsystems; reactions are grouped by the subsystem or pathway that their identifiers have in BiGG, VMH, KEGG or MetaCyc, so a group may be only a fragment of its pathway.

1. Glutamate-5-semialdehyde dehydrogenase, EC 1.2.1.41
   L-Glutamate 5-phosphate + H+ + NADPH → L-Glutamate 5-semialdehyde + NADP+ + Phosphate  (cytosol)
   Genes: PP_4811

2. Glutamate-5-semialdehyde dehydrogenase, EC 1.2.1.41
   L-Glutamate 5-phosphate + H+ + NADPH ⇌ L-Glutamate 5-semialdehyde + NADP+ + Phosphate  (cytosol)
   Genes: PP_4811

3. Glutamate dehydrogenase  NAD, EC 1.4.1.2, 1.4.1.3, 1.4.1.4
   L-Glutamate + H2O + NAD+ ⇌ 2-Oxoglutarate + H+ + NADH + Ammonium  (cytosol)
   Genes: PP_2080

4. Glutaminase, EC 1.4.1.13, 1.4.7.1, 3.5.1.2
   L-Glutamine + H2O → L-Glutamate + Ammonium  (periplasm)
   Genes: PP_2453

5. Glutamine synthetase, EC 6.3.1.2
   ATP C10H12N5O13P3 + L-Glutamate + Ammonium → ADP C10H12N5O10P2 + L-Glutamine + H+ + Phosphate  (cytosol)
   Genes: PP_5046

6. Gamma-glutamylcysteine synthetase, EC 6.3.2.2
   ATP C10H12N5O13P3 + L-Cysteine + L-Glutamate → ADP C10H12N5O10P2 + Gamma-L-Glutamyl-L-cysteine + H+ + Phosphate  (cytosol)
   Genes: PP_0243 or PP_3253

Subsystem: Glutamate metabolism